One subsystem of S1SBMLmodel (MolecularBioinformatics/NAD-GSMM), a genome-scale metabolic model of Homo sapiens: 32 reactions and 3 genes.

- Acetyl-CoA + ATP + HCO3- => ADP + H + Orthophosphate + Malonyl-CoA in the unknownCompartment1. ACCOAC ATP + Acetyl-CoA + HCO3- --> ADP + Orthophosphate + Malonyl-CoA (EC 6.4.1.2), encoded by ACACA or ACACB.
- Malonyl-CoA + acyl carrier protein <=> CoA + Malonyl-[acyl-carrier protein] in the unknownCompartment1. MCOATA Malonyl-CoA + Acyl-carrier protein --> CoA + Malonyl-[acyl-carrier protein] (EC 2.3.1.39), encoded by FASN.
- H + Malonyl-[acyl-carrier protein] + Acetyl-ACP => CO2 + acyl carrier protein + Acetoacetyl-ACP in the unknownCompartment1. r0678 Acetyl-[acyl-carrier protein] + Malonyl-[acyl-carrier protein] --> Acetoacetyl-[acp] + CO2 + Acyl-carrier protein (EC 2.3.1.85), encoded by FASN.
- Acetyl-CoA + acyl carrier protein => CoA + Acetyl-ACP in the unknownCompartment1. ACOATA Acetyl-CoA + Acyl-carrier protein --> CoA + Acetyl-[acyl-carrier protein] (EC 2.3.1.38), encoded by FASN.
- NADP + (R)-3-Hydroxybutanoyl-ACP <=> H + NADPH + Acetoacetyl-ACP in the unknownCompartment1. r0691 (3R)-3-Hydroxybutanoyl-[acyl-carrier protein] + NADP+ --> Acetoacetyl-[acp] + NADPH + H+ (EC 2.3.1.85), encoded by FASN.
- H + Malonyl-[acyl-carrier protein] + Butyryl-ACP => CO2 + acyl carrier protein + 3-Oxohexanoyl-ACP in the unknownCompartment1. r0760 Butyryl-[acp] + Malonyl-[acyl-carrier protein] --> 3-Oxohexanoyl-[acp] + CO2 + Acyl-carrier protein (EC 2.3.1.85), encoded by FASN.
- NADP + D-3-Hydroxyhexanoyl-ACP <=> H + NADPH + 3-Oxohexanoyl-ACP in the unknownCompartment1. r0761 (R)-3-Hydroxyhexanoyl-[acp] + NADP+ --> 3-Oxohexanoyl-[acp] + NADPH + H+ (EC 2.3.1.85), encoded by FASN.
- H + Malonyl-[acyl-carrier protein] + Hexanoyl-ACP => CO2 + acyl carrier protein + 3-Oxooctanoyl-ACP in the unknownCompartment1. r0764 Hexanoyl-[acp] + Malonyl-[acyl-carrier protein] --> 3-Oxooctanoyl-[acp] + CO2 + Acyl-carrier protein (EC 2.3.1.85), encoded by FASN.
- NADP + (R)-3-Hydroxyoctanoyl-ACP <=> H + NADPH + 3-Oxooctanoyl-ACP in the unknownCompartment1. r0694 (3R)-3-Hydroxyoctanoyl-[acyl-carrier protein] + NADP+ --> 3-Oxooctanoyl-[acp] + NADPH + H+ (EC 2.3.1.85), encoded by FASN.
- H + Malonyl-[acyl-carrier protein] + Octanoyl-ACP => CO2 + acyl carrier protein + 3-Oxodecanoyl-ACP in the unknownCompartment1. r0766 Octanoyl-[acp] + Malonyl-[acyl-carrier protein] --> 3-Oxodecanoyl-[acp] + CO2 + Acyl-carrier protein (EC 2.3.1.85), encoded by FASN.
- NADP + (R)-3-Hydroxydecanoyl-ACP <=> H + NADPH + 3-Oxodecanoyl-ACP in the unknownCompartment1. r0692 (3R)-3-Hydroxydecanoyl-[acyl-carrier protein] + NADP+ --> 3-Oxodecanoyl-[acp] + NADPH (EC 2.3.1.85), encoded by FASN.
- H + Malonyl-[acyl-carrier protein] + Decanoyl-ACP => CO2 + acyl carrier protein + 3-Oxododecanoyl-ACP in the unknownCompartment1. r0768 Decanoyl-[acp] + Malonyl-[acyl-carrier protein] --> 3-Oxododecanoyl-[acp] + CO2 + Acyl-carrier protein (EC 2.3.1.85), encoded by FASN.
- NADP + D-3-Hydroxydodecanoyl-ACP <=> H + NADPH + 3-Oxododecanoyl-ACP in the unknownCompartment1. r0769 (R)-3-Hydroxydodecanoyl-[acp] + NADP+ --> 3-Oxododecanoyl-[acp] + NADPH + H+ (EC 2.3.1.85), encoded by FASN.
- H + Malonyl-[acyl-carrier protein] + Dodecanoyl-ACP => CO2 + acyl carrier protein + 3-Oxotetradecanoyl-ACP in the unknownCompartment1. r0713 Dodecanoyl-[acyl-carrier protein] + Malonyl-[acyl-carrier protein] --> 3-Oxotetradecanoyl-[acp] + CO2 + Acyl-carrier protein (EC 2.3.1.85), encoded by FASN.
- NADP + (R)-3-Hydroxytetradecanoyl-ACP <=> NADPH + 3-Oxotetradecanoyl-ACP in the unknownCompartment1. r0701 (3R)-3-Hydroxytetradecanoyl-[acyl-carrier protein] + NADP+ --> 3-Oxotetradecanoyl-[acp] + NADPH + H+ (EC 2.3.1.85), encoded by FASN.
- H + Malonyl-[acyl-carrier protein] + Myristoyl-ACP => CO2 + acyl carrier protein + 3-Oxohexadecanoyl-ACP in the unknownCompartment1. r0772 Tetradecanoyl-[acp] + Malonyl-[acyl-carrier protein] --> 3-Oxohexadecanoyl-[acp] + CO2 + Acyl-carrier protein (EC 2.3.1.85), encoded by FASN.
- NADP + (R)-3-Hydroxypalmitoyl-ACP <=> H + NADPH + 3-Oxohexadecanoyl-ACP in the unknownCompartment1. r0696 (3R)-3-Hydroxypalmitoyl-[acyl-carrier protein] + NADP+ --> 3-Oxohexadecanoyl-[acp] + NADPH + H+ (EC 2.3.1.85), encoded by FASN.
- (R)-3-Hydroxybutanoyl-ACP <=> H2O + But-2-enoyl-ACP in the unknownCompartment1. r0681 3R)-3-Hydroxybutanoyl-[acyl-carrier protein] --> But-2-enoyl-[acyl-carrier protein] + H2O (EC 2.3.1.85), encoded by FASN.
- NADP + Butyryl-ACP <=> H + NADPH + But-2-enoyl-ACP in the unknownCompartment1. r0682 Butyryl-[acp] + NADP+ --> But-2-enoyl-[acyl-carrier protein] + NADPH + H+ (EC 2.3.1.85), encoded by FASN.
- D-3-Hydroxyhexanoyl-ACP <=> H2O + (2E)-Hexenoyl-ACP in the unknownCompartment1. r0762 (R)-3-Hydroxyhexanoyl-[acp] --> trans-Hex-2-enoyl-[acp] + H2O (EC 2.3.1.85), encoded by FASN.
- NADP + Hexanoyl-ACP <=> H + NADPH + (2E)-Hexenoyl-ACP in the unknownCompartment1. r0763 Hexanoyl-[acp] + NADP+ --> trans-Hex-2-enoyl-[acp] + NADPH + H+ (EC 2.3.1.85), encoded by FASN.
- (R)-3-Hydroxyoctanoyl-ACP <=> H2O + (2E)-Octenoyl-ACP in the unknownCompartment1. r0695 (3R)-3-Hydroxyoctanoyl-[acyl-carrier protein] --> trans-Oct-2-enoyl-[acp] + H2O (EC 2.3.1.85), encoded by FASN.
- NADP + Octanoyl-ACP <=> H + NADPH + (2E)-Octenoyl-ACP in the unknownCompartment1. r0765 Octanoyl-[acp] + NADP+ --> trans-Oct-2-enoyl-[acp] + NADPH + H+ (EC 2.3.1.85), encoded by FASN.
- (R)-3-Hydroxydecanoyl-ACP <=> H2O + (2E)-Decenoyl-ACP in the unknownCompartment1. r0693 (3R)-3-Hydroxydecanoyl-[acyl-carrier protein] --> trans-Dec-2-enoyl-[acp] + H2O (EC 2.3.1.85), encoded by FASN.
- NADP + Decanoyl-ACP <=> H + NADPH + (2E)-Decenoyl-ACP in the unknownCompartment1. r0767 Decanoyl-[acp] + NADP+ --> trans-Dec-2-enoyl-[acp] + NADPH + H+ (EC 2.3.1.85), encoded by FASN.
- D-3-Hydroxydodecanoyl-ACP <=> H2O + (2E)-Dodecenoyl-ACP in the unknownCompartment1. r0770 (R)-3-Hydroxydodecanoyl-[acp] --> trans-Dodec-2-enoyl-[acp] + H2O (EC 2.3.1.85), encoded by FASN.
- NADP + Dodecanoyl-ACP <=> H + NADPH + (2E)-Dodecenoyl-ACP in the unknownCompartment1. r0712 Dodecanoyl-[acyl-carrier protein] + NADP+ --> trans-Dodec-2-enoyl-[acp] + NADPH + H+ (EC 2.3.1.85), encoded by FASN.
- (R)-3-Hydroxytetradecanoyl-ACP <=> H2O + (2E)-Tetradecenoyl-ACP in the unknownCompartment1. r0702 (3R)-3-Hydroxytetradecanoyl-[acyl-carrier protein] --> trans-Tetradec-2-enoyl-[acp] + H2O (EC 2.3.1.85), encoded by FASN.
- NADP + Myristoyl-ACP <=> H + NADPH + (2E)-Tetradecenoyl-ACP in the unknownCompartment1. r0771 Tetradecanoyl-[acp] + NADP+ --> trans-Tetradec-2-enoyl-[acp] + NADPH + H+ (EC 2.3.1.85), encoded by FASN.
- (R)-3-Hydroxypalmitoyl-ACP <=> H2O + (2E)-Hexadecenoyl-ACP in the unknownCompartment1. r0697 (3R)-3-Hydroxypalmitoyl-[acyl-carrier protein] --> trans-Hexadec-2-enoyl-[acp] + H2O (EC 2.3.1.85), encoded by FASN.
- NADP + Palmitoyl-ACP <=> H + NADPH + (2E)-Hexadecenoyl-ACP in the unknownCompartment1. r0773 Hexadecanoyl-[acp] + NADP+ --> trans-Hexadec-2-enoyl-[acp] + NADPH + H+ (EC 2.3.1.85), encoded by FASN.
- H2O + Palmitoyl-ACP => H + Hexadecanoic acid + acyl carrier protein in the unknownCompartment1. FA160ACPH Hexadecanoyl-[acp] + H2O --> Acyl-carrier protein + Hexadecanoic acid (EC 3.1.2.14), encoded by FASN.

Subsystem: FA synthesis - cytosolic